# Metabolic pathways - Kluyvera intermedia (part 2 of 9)
KEGG pathway kie01100
Organism: Kluyvera intermedia (Prokaryotes > Bacteria > Enterobacteria > Kluyvera)
The steps and any description are KEGG's general ones. This genome's genes are matched to them by orthology.

Valine/isoleucine biosynthesis, pyruvate => valine / 2-oxobutanoate => isoleucine (module M00019, complete in this genome):
(3) 3-Hydroxy-3-methyl-2-oxobutanoic acid => (R)-2,3-Dihydroxy-3-methylbutanoate. (R)-2,3-Dihydroxy-3-methylbutanoate + NADP+ <=> 3-Hydroxy-3-methyl-2-oxobutanoic acid + NADPH + H+ (R04440, EC 1.1.1.86). Catalysed by ketol-acid reductoisomerase: ilvC.
  Alternative to steps 2-3: (S)-2-Acetolactate => (R)-2,3-Dihydroxy-3-methylbutanoate. (R)-2,3-Dihydroxy-3-methylbutanoate + NADP+ <=> (S)-2-Acetolactate + NADPH + H+ (R04439, EC 1.1.1.86). Catalysed by ketol-acid reductoisomerase: ilvC.
(4) (R)-2,3-Dihydroxy-3-methylbutanoate <=> 3-Methyl-2-oxobutanoic acid. (R)-2,3-Dihydroxy-3-methylbutanoate <=> 3-Methyl-2-oxobutanoic acid + H2O (R04441, EC 4.2.1.9). Catalysed by dihydroxy-acid dehydratase: ilvD_2 (NCTC12125_03627).
(5) 3-Methyl-2-oxobutanoic acid <=> L-Valine. L-Valine + 2-Oxoglutarate <=> 3-Methyl-2-oxobutanoic acid + L-Glutamate (R01214, EC 2.6.1.42). Catalysed by branched-chain amino acid aminotransferase: ilvE (NCTC12125_03628).
(6) New starting compound: 2-Oxobutanoate <=> (S)-2-Aceto-2-hydroxybutanoate. Pyruvate + 2-Oxobutanoate <=> (S)-2-Aceto-2-hydroxybutanoate + CO2 (R08648, EC 2.2.1.6). Catalysed by acetolactate synthase I/II/III large subunit: budB_1, ilvI_2, ilvG, ilvB; acetolactate synthase I/III small subunit: ilvH, ilvN; acetolactate synthase II small subunit: ilvM.
(7) (S)-2-Aceto-2-hydroxybutanoate <=> (R)-3-Hydroxy-3-methyl-2-oxopentanoate (R05069, EC 1.1.1.86). Catalysed by ketol-acid reductoisomerase: ilvC.
(8) (R)-3-Hydroxy-3-methyl-2-oxopentanoate => (R)-2,3-Dihydroxy-3-methylpentanoate. (R)-2,3-Dihydroxy-3-methylpentanoate + NADP+ <=> (R)-3-Hydroxy-3-methyl-2-oxopentanoate + NADPH + H+ (R05068, EC 1.1.1.86). Catalysed by ketol-acid reductoisomerase: ilvC.
(9) (R)-2,3-Dihydroxy-3-methylpentanoate <=> (S)-3-Methyl-2-oxopentanoic acid. (R)-2,3-Dihydroxy-3-methylpentanoate <=> (S)-3-Methyl-2-oxopentanoic acid + H2O (R05070, EC 4.2.1.9). Catalysed by dihydroxy-acid dehydratase: ilvD_2.
(10) (S)-3-Methyl-2-oxopentanoic acid <=> L-Isoleucine. L-Isoleucine + 2-Oxoglutarate <=> (S)-3-Methyl-2-oxopentanoic acid + L-Glutamate (R02199, EC 2.6.1.42). Catalysed by branched-chain amino acid aminotransferase: ilvE.

Heme biosynthesis, plants and bacteria, glutamate => heme (module M00121, complete in this genome):
(1) L-Glutamate <=> L-Glutamyl-tRNA(Glu). tRNA(Glu) + L-Glutamate + ATP <=> L-Glutamyl-tRNA(Glu) + Diphosphate + AMP (R05578, EC 6.1.1.17). Catalysed by glutamyl-tRNA synthetase: gltX (NCTC12125_00305).
(2) L-Glutamyl-tRNA(Glu) <=> (S)-4-Amino-5-oxopentanoate. L-Glutamyl-tRNA(Glu) + NADPH + H+ <=> (S)-4-Amino-5-oxopentanoate + tRNA(Glu) + NADP+ (R04109, EC 1.2.1.70). Catalysed by glutamyl-tRNA reductase: hemA (NCTC12125_01068).
(3) (S)-4-Amino-5-oxopentanoate <=> 5-Aminolevulinate. 5-Aminolevulinate <=> (S)-4-Amino-5-oxopentanoate (R02272, EC 5.4.3.8). Catalysed by glutamate-1-semialdehyde 2,1-aminomutase: hemL (NCTC12125_02877).
(4) 5-Aminolevulinate <=> Porphobilinogen. 2 5-Aminolevulinate <=> Porphobilinogen + 2 H2O (R00036, EC 4.2.1.24). Catalysed by porphobilinogen synthase: hemB (NCTC12125_02679).
(5) Porphobilinogen <=> Hydroxymethylbilane. 4 Porphobilinogen + H2O <=> Hydroxymethylbilane + 4 Ammonia (R00084, EC 2.5.1.61). Catalysed by hydroxymethylbilane synthase: hemC (NCTC12125_03588).
(6) Hydroxymethylbilane <=> Uroporphyrinogen III. Hydroxymethylbilane <=> Uroporphyrinogen III + H2O (R03165, EC 4.2.1.75). Catalysed by uroporphyrinogen-III synthase: NCTC12125_03589.
(7) Uroporphyrinogen III <=> Coproporphyrinogen III. Uroporphyrinogen III <=> Coproporphyrinogen III + 4 CO2 (R03197, EC 4.1.1.37). Catalysed by uroporphyrinogen decarboxylase: hemE (NCTC12125_03505).
(8) Coproporphyrinogen III <=> Protoporphyrinogen IX. Coproporphyrinogen III + Oxygen <=> Protoporphyrinogen IX + 2 CO2 + 2 H2O (R03220, EC 1.3.3.3). Catalysed by coproporphyrinogen III oxidase: hemF (NCTC12125_00265). Alternatively: Coproporphyrinogen III + 2 S-Adenosyl-L-methionine <=> Protoporphyrinogen IX + 2 CO2 + 2 L-Methionine + 2 5'-Deoxyadenosine (R06895, EC 1.3.98.3). Catalysed by oxygen-independent coproporphyrinogen III oxidase: hemN_2 (NCTC12125_03728).
(9) Protoporphyrinogen IX <=> Protoporphyrin. Protoporphyrinogen IX + 3 Quinone <=> Protoporphyrin + 3 Hydroquinone (R09489, EC 1.3.5.3). Catalysed by menaquinone-dependent protoporphyrinogen oxidase: hemG (NCTC12125_03546).
(10) Protoporphyrin <=> Heme. Protoporphyrin + Fe2+ <=> Heme + 2 H+ (R00310, EC 4.98.1.1). Catalysed by protoporphyrin/coproporphyrin ferrochelatase: hemH (NCTC12125_02535).

Histidine biosynthesis, PRPP => histidine (module M00026, complete in this genome):
(1) 5-Phospho-alpha-D-ribose 1-diphosphate <=> 1-(5-Phospho-D-ribosyl)-ATP. 1-(5-Phospho-D-ribosyl)-ATP + Diphosphate <=> ATP + 5-Phospho-alpha-D-ribose 1-diphosphate (R01071, EC 2.4.2.17). Catalysed by ATP phosphoribosyltransferase: hisG (NCTC12125_00650).
(2) 1-(5-Phospho-D-ribosyl)-ATP <=> Phosphoribosyl-AMP. 1-(5-Phospho-D-ribosyl)-ATP + H2O <=> Phosphoribosyl-AMP + Diphosphate (R04035, EC 3.6.1.31). Catalysed by phosphoribosyl-AMP cyclohydrolase / phosphoribosyl-ATP pyrophosphohydrolase: hisE (NCTC12125_00642).
(3) Phosphoribosyl-AMP <=> 5-(5-Phospho-D-ribosylaminoformimino)-1-(5-phosphoribosyl)-imidazole-4-carboxamide. Phosphoribosyl-AMP + H2O <=> 5-(5-Phospho-D-ribosylaminoformimino)-1-(5-phosphoribosyl)-imidazole-4-carboxamide (R04037, EC 3.5.4.19). Catalysed by phosphoribosyl-AMP cyclohydrolase / phosphoribosyl-ATP pyrophosphohydrolase: hisE.
(4) 5-(5-Phospho-D-ribosylaminoformimino)-1-(5-phosphoribosyl)-imidazole-4-carboxamide <=> N-(5'-Phospho-D-1'-ribulosylformimino)-5-amino-1-(5''-phospho-D-ribosyl)-4-imidazolecarboxamide (R04640, EC 5.3.1.16). Catalysed by phosphoribosylformimino-5-aminoimidazole carboxamide ribotide isomerase: hisA (NCTC12125_00644).
(5) N-(5'-Phospho-D-1'-ribulosylformimino)-5-amino-1-(5''-phospho-D-ribosyl)-4-imidazolecarboxamide <=> D-erythro-1-(Imidazol-4-yl)glycerol 3-phosphate. N-(5'-Phospho-D-1'-ribulosylformimino)-5-amino-1-(5''-phospho-D-ribosyl)-4-imidazolecarboxamide + L-Glutamine <=> D-erythro-1-(Imidazol-4-yl)glycerol 3-phosphate + 1-(5'-Phosphoribosyl)-5-amino-4-imidazolecarboxamide + L-Glutamate (R04558, EC 4.3.2.10). Catalysed by imidazole glycerol-phosphate synthase subunit HisF: hisF (NCTC12125_00643); imidazole glycerol-phosphate synthase subunit HisH: hisH (NCTC12125_00645).
(6) D-erythro-1-(Imidazol-4-yl)glycerol 3-phosphate <=> 3-(Imidazol-4-yl)-2-oxopropyl phosphate. D-erythro-1-(Imidazol-4-yl)glycerol 3-phosphate <=> 3-(Imidazol-4-yl)-2-oxopropyl phosphate + H2O (R03457, EC 4.2.1.19). Catalysed by imidazoleglycerol-phosphate dehydratase / histidinol-phosphatase: hisB (NCTC12125_00646).
(7) 3-(Imidazol-4-yl)-2-oxopropyl phosphate <=> L-Histidinol phosphate. L-Histidinol phosphate + 2-Oxoglutarate <=> 3-(Imidazol-4-yl)-2-oxopropyl phosphate + L-Glutamate (R03243, EC 2.6.1.9). Catalysed by histidinol-phosphate aminotransferase: hisC (NCTC12125_00647).
(8) L-Histidinol phosphate <=> L-Histidinol. L-Histidinol phosphate + H2O <=> L-Histidinol + Orthophosphate (R03013, EC 3.1.3.15). Catalysed by imidazoleglycerol-phosphate dehydratase / histidinol-phosphatase: hisB.
(9) L-Histidinol <=> L-Histidinal. L-Histidinol + NAD+ <=> L-Histidinal + NADH + H+ (R03012, EC 1.1.1.23). Catalysed by histidinol dehydrogenase: hisD_2 (NCTC12125_00649).
(10) L-Histidinal <=> L-Histidine. L-Histidinal + H2O + NAD+ <=> L-Histidine + NADH + H+ (R01163, EC 1.1.1.23). Catalysed by histidinol dehydrogenase: hisD_2.

KDO2-lipid A biosynthesis, Raetz pathway, LpxL-LpxM type (module M00060, complete in this genome):
(1) UDP-N-acetyl-alpha-D-glucosamine <=> UDP-3-O-(3-hydroxytetradecanoyl)-N-acetylglucosamine. (3R)-3-Hydroxytetradecanoyl-[acyl-carrier protein] + UDP-N-acetyl-alpha-D-glucosamine <=> Acyl-carrier protein + UDP-3-O-(3-hydroxytetradecanoyl)-N-acetylglucosamine (R04567, EC 2.3.1.129). Catalysed by UDP-N-acetylglucosamine acyltransferase: lpxA (NCTC12125_02843).
(2) UDP-3-O-(3-hydroxytetradecanoyl)-N-acetylglucosamine <=> UDP-3-O-(3-hydroxytetradecanoyl)-D-glucosamine. UDP-3-O-(3-hydroxytetradecanoyl)-N-acetylglucosamine + H2O <=> UDP-3-O-(3-hydroxytetradecanoyl)-D-glucosamine + Acetate (R04587, EC 3.5.1.108). Catalysed by UDP-3-O-[3-hydroxymyristoyl] N-acetylglucosamine deacetylase: lpxC (NCTC12125_02940).
(3) UDP-3-O-(3-hydroxytetradecanoyl)-D-glucosamine <=> UDP-2,3-bis(3-hydroxytetradecanoyl)glucosamine. UDP-3-O-(3-hydroxytetradecanoyl)-D-glucosamine + (3R)-3-Hydroxytetradecanoyl-[acyl-carrier protein] <=> UDP-2,3-bis(3-hydroxytetradecanoyl)glucosamine + Acyl-carrier protein (R04550, EC 2.3.1.191). Catalysed by UDP-3-O-[3-hydroxymyristoyl] glucosamine N-acyltransferase: lpxD (NCTC12125_02845).
(4) UDP-2,3-bis(3-hydroxytetradecanoyl)glucosamine <=> Lipid X. UDP-2,3-bis(3-hydroxytetradecanoyl)glucosamine + H2O <=> UMP + Lipid X (R04549, EC 3.6.1.54). Catalysed by UDP-2,3-diacylglucosamine hydrolase: lpxH (NCTC12125_02509).
(5) UDP-2,3-bis(3-hydroxytetradecanoyl)glucosamine + Lipid X <=> Lipid A disaccharide. UDP-2,3-bis(3-hydroxytetradecanoyl)glucosamine + Lipid X <=> UDP + Lipid A disaccharide (R04606, EC 2.4.1.182). Catalysed by lipid-A-disaccharide synthase: lpxB (NCTC12125_02842).
(6) Lipid A disaccharide <=> 2,3,2'3'-Tetrakis(3-hydroxytetradecanoyl)-D-glucosaminyl-1,6-beta-D-glucosamine 1,4'-bisphosphate. ATP + Lipid A disaccharide <=> ADP + 2,3,2'3'-Tetrakis(3-hydroxytetradecanoyl)-D-glucosaminyl-1,6-beta-D-glucosamine 1,4'-bisphosphate (R04657, EC 2.7.1.130). Catalysed by tetraacyldisaccharide 4'-kinase: lpxK (NCTC12125_02041).
(7) 2,3,2'3'-Tetrakis(3-hydroxytetradecanoyl)-D-glucosaminyl-1,6-beta-D-glucosamine 1,4'-bisphosphate <=> 3-Deoxy-D-manno-octulosonyl-lipid IV(A). 2,3,2'3'-Tetrakis(3-hydroxytetradecanoyl)-D-glucosaminyl-1,6-beta-D-glucosamine 1,4'-bisphosphate + CMP-3-deoxy-D-manno-octulosonate <=> 3-Deoxy-D-manno-octulosonyl-lipid IV(A) + CMP (R04658, EC 2.4.99.12). Catalysed by 3-deoxy-D-manno-octulosonic-acid transferase: waaA (NCTC12125_03930).
(8) 3-Deoxy-D-manno-octulosonyl-lipid IV(A) <=> KDO2-lipid IVA. 3-Deoxy-D-manno-octulosonyl-lipid IV(A) + CMP-3-deoxy-D-manno-octulosonate <=> KDO2-lipid IVA + CMP (R05074, EC 2.4.99.13). Catalysed by 3-deoxy-D-manno-octulosonic-acid transferase: waaA.
(9) KDO2-lipid IVA <=> Lauroyl-KDO2-lipid IV(A). Dodecanoyl-[acyl-carrier protein] + KDO2-lipid IVA <=> Lauroyl-KDO2-lipid IV(A) + Acyl-carrier protein (R05146, EC 2.3.1.241). Catalysed by Kdo2-lipid IVA lauroyltransferase/acyltransferase: htrB_2 (NCTC12125_01847).
(10) Lauroyl-KDO2-lipid IV(A) <=> KDO2-lipid A. Tetradecanoyl-[acp] + Lauroyl-KDO2-lipid IV(A) <=> KDO2-lipid A + Acyl-carrier protein (R05075, EC 2.3.1.243). Catalysed by lauroyl-Kdo2-lipid IVA myristoyltransferase: msbB (NCTC12125_00941).

Glycolysis (Embden-Meyerhof pathway), glucose => pyruvate (module M00001, complete in this genome):
(1) alpha-D-Glucose <=> alpha-D-Glucose 6-phosphate. ATP + alpha-D-Glucose <=> ADP + alpha-D-Glucose 6-phosphate (R01786, EC 2.7.1.2). Catalysed by glucokinase: glk (NCTC12125_00320).
(2) alpha-D-Glucose 6-phosphate <=> D-Fructose 6-phosphate (R13199, EC 5.3.1.9). Catalysed by glucose-6-phosphate isomerase: pgi (NCTC12125_03471).
(3) D-Fructose 6-phosphate <=> D-Fructose 1,6-bisphosphate. ATP + D-Fructose 6-phosphate <=> ADP + D-Fructose 1,6-bisphosphate (R00756, EC 2.7.1.11). Catalysed by 6-phosphofructokinase 1: pfkA (NCTC12125_03688); 6-phosphofructokinase 2: pfkB (NCTC12125_01126).
(4) D-Fructose 1,6-bisphosphate <=> Glycerone phosphate + D-Glyceraldehyde 3-phosphate (R01068, EC 4.1.2.13). Catalysed by fructose-bisphosphate aldolase, class II: fbaA (NCTC12125_04719); fructose-bisphosphate aldolase, class I: fbaB (NCTC12125_00563).
(5) Glycerone phosphate <=> D-Glyceraldehyde 3-phosphate. D-Glyceraldehyde 3-phosphate <=> Glycerone phosphate (R01015, EC 5.3.1.1). Catalysed by triosephosphate isomerase (TIM): tpiA (NCTC12125_03906).
(6) D-Glyceraldehyde 3-phosphate <=> 3-Phospho-D-glyceroyl phosphate. D-Glyceraldehyde 3-phosphate + Orthophosphate + NAD+ <=> 3-Phospho-D-glyceroyl phosphate + NADH + H+ (R01061, EC 1.2.1.12). Catalysed by glyceraldehyde 3-phosphate dehydrogenase (phosphorylating): gap (NCTC12125_01224), gapA (NCTC12125_01696).
(7) 3-Phospho-D-glyceroyl phosphate <=> 3-Phospho-D-glycerate. ATP + 3-Phospho-D-glycerate <=> ADP + 3-Phospho-D-glyceroyl phosphate (R01512, EC 2.7.2.3). Catalysed by phosphoglycerate kinase: pgk (NCTC12125_04718).
(8) 3-Phospho-D-glycerate <=> 2-Phospho-D-glycerate. 2-Phospho-D-glycerate <=> 3-Phospho-D-glycerate (R01518, EC 5.4.2.11, 5.4.2.12). Catalysed by 2,3-bisphosphoglycerate-dependent phosphoglycerate mutase: gpmA (NCTC12125_02235); 2,3-bisphosphoglycerate-independent phosphoglycerate mutase: gpmI (NCTC12125_03949); 2,3-bisphosphoglycerate-dependent phosphoglycerate mutase: cobC_2 (NCTC12125_03061).
(9) 2-Phospho-D-glycerate <=> Phosphoenolpyruvate. 2-Phospho-D-glycerate <=> Phosphoenolpyruvate + H2O (R00658, EC 4.2.1.11). Catalysed by enolase 1/2/3: eno_1 (NCTC12125_04924), eno_2 (NCTC12125_04925).
(10) Phosphoenolpyruvate <=> Pyruvate. ATP + Pyruvate <=> ADP + Phosphoenolpyruvate (R00200, EC 2.7.1.40). Catalysed by pyruvate kinase: pykA (NCTC12125_00942), pykF_1 (NCTC12125_01186).

Lysine biosynthesis, succinyl-DAP pathway, aspartate => lysine (module M00016, complete in this genome):
(1) L-Aspartate <=> 4-Phospho-L-aspartate. ATP + L-Aspartate <=> ADP + 4-Phospho-L-aspartate (R00480, EC 2.7.2.4). Catalysed by aspartate kinase: lysC_1 (NCTC12125_01061), lysC_2 (NCTC12125_03473); bifunctional aspartokinase / homoserine dehydrogenase 1: thrA_2 (NCTC12125_03055); bifunctional aspartokinase / homoserine dehydrogenase 2: metL_2 (NCTC12125_03672).
(2) 4-Phospho-L-aspartate <=> L-Aspartate 4-semialdehyde. L-Aspartate 4-semialdehyde + Orthophosphate + NADP+ <=> 4-Phospho-L-aspartate + NADPH + H+ (R02291, EC 1.2.1.11). Catalysed by aspartate-semialdehyde dehydrogenase: asd (NCTC12125_04218).
(3) L-Aspartate 4-semialdehyde <=> (2S,4S)-4-Hydroxy-2,3,4,5-tetrahydrodipicolinate. L-Aspartate 4-semialdehyde + Pyruvate <=> (2S,4S)-4-Hydroxy-2,3,4,5-tetrahydrodipicolinate + H2O (R10147, EC 4.3.3.7). Catalysed by 4-hydroxy-tetrahydrodipicolinate synthase: dapA (NCTC12125_00247).
(4) (2S,4S)-4-Hydroxy-2,3,4,5-tetrahydrodipicolinate <=> 2,3,4,5-Tetrahydrodipicolinate. 2,3,4,5-Tetrahydrodipicolinate + NAD+ + H2O <=> (2S,4S)-4-Hydroxy-2,3,4,5-tetrahydrodipicolinate + NADH + H+ (R04198, EC 1.17.1.8). Catalysed by 4-hydroxy-tetrahydrodipicolinate reductase: dapB (NCTC12125_03003). Alternatively: 2,3,4,5-Tetrahydrodipicolinate + NADP+ + H2O <=> (2S,4S)-4-Hydroxy-2,3,4,5-tetrahydrodipicolinate + NADPH + H+ (R04199, EC 1.17.1.8). Catalysed by 4-hydroxy-tetrahydrodipicolinate reductase: dapB.
(5) 2,3,4,5-Tetrahydrodipicolinate <=> N-Succinyl-2-L-amino-6-oxoheptanedioate. Succinyl-CoA + 2,3,4,5-Tetrahydrodipicolinate + H2O <=> CoA + N-Succinyl-2-L-amino-6-oxoheptanedioate (R04365, EC 2.3.1.117). Catalysed by 2,3,4,5-tetrahydropyridine-2,6-dicarboxylate N-succinyltransferase: dapD (NCTC12125_02860).
(6) N-Succinyl-2-L-amino-6-oxoheptanedioate <=> N-Succinyl-LL-2,6-diaminoheptanedioate. N-Succinyl-LL-2,6-diaminoheptanedioate + 2-Oxoglutarate <=> N-Succinyl-2-L-amino-6-oxoheptanedioate + L-Glutamate (R04475, EC 2.6.1.17). Catalysed by acetylornithine/N-succinyldiaminopimelate aminotransferase: argD (NCTC12125_04276).
(7) N-Succinyl-LL-2,6-diaminoheptanedioate <=> LL-2,6-Diaminoheptanedioate. N-Succinyl-LL-2,6-diaminoheptanedioate + H2O <=> Succinate + LL-2,6-Diaminoheptanedioate (R02734, EC 3.5.1.18). Catalysed by succinyl-diaminopimelate desuccinylase: dapE (NCTC12125_00254).
(8) LL-2,6-Diaminoheptanedioate <=> meso-2,6-Diaminoheptanedioate (R02735, EC 5.1.1.7). Catalysed by diaminopimelate epimerase: dapF (NCTC12125_03584).
(9) meso-2,6-Diaminoheptanedioate <=> L-Lysine. meso-2,6-Diaminoheptanedioate <=> L-Lysine + CO2 (R00451, EC 4.1.1.20). Catalysed by diaminopimelate decarboxylase: lysA (NCTC12125_04830).

Methionine biosynthesis, aspartate => homoserine => methionine (module M00017, complete in this genome):
(1) L-Aspartate <=> 4-Phospho-L-aspartate. Reaction R00480 (lysC_1, lysC_2, thrA_2, metL_2), as in step 1 of module M00016.
(2) 4-Phospho-L-aspartate <=> L-Aspartate 4-semialdehyde. Reaction R02291 (asd), as in step 2 of module M00016.
(3) L-Aspartate 4-semialdehyde <=> L-Homoserine. L-Homoserine + NAD+ <=> L-Aspartate 4-semialdehyde + NADH + H+ (R01773, EC 1.1.1.3). Catalysed by bifunctional aspartokinase / homoserine dehydrogenase 1: thrA_2; bifunctional aspartokinase / homoserine dehydrogenase 2: metL_2. Alternatively: L-Homoserine + NADP+ <=> L-Aspartate 4-semialdehyde + NADPH + H+ (R01775, EC 1.1.1.3). Catalysed by bifunctional aspartokinase / homoserine dehydrogenase 1: thrA_2; bifunctional aspartokinase / homoserine dehydrogenase 2: metL_2.
(4) L-Homoserine <=> O-Succinyl-L-homoserine. Succinyl-CoA + L-Homoserine <=> CoA + O-Succinyl-L-homoserine (R01777, EC 2.3.1.46). Catalysed by homoserine O-succinyltransferase/O-acetyltransferase: metA (NCTC12125_03489).
(5) O-Succinyl-L-homoserine <=> L-Cystathionine. O-Succinyl-L-homoserine + L-Cysteine <=> L-Cystathionine + Succinate (R03260, EC 2.5.1.48). Catalysed by cystathionine gamma-synthase: metB (NCTC12125_03673).
(6) From the product of step 3: L-Homoserine <=> O-Phospho-L-homoserine. ATP + L-Homoserine <=> ADP + O-Phospho-L-homoserine (R01771, EC 2.7.1.39). Catalysed by homoserine kinase: thrB (NCTC12125_03053).
(7) O-Phospho-L-homoserine <=> L-Cystathionine. Reaction R13363. No gene is listed for this step.
(8) L-Cystathionine <=> L-Homocysteine. L-Cystathionine + H2O <=> L-Homocysteine + Ammonia + Pyruvate (R01286, EC 4.4.1.13). Catalysed by cysteine-S-conjugate beta-lyase: metC_1 (NCTC12125_00212), metC_2 (NCTC12125_04599); cysteine-S-conjugate beta-lyase: malY (NCTC12125_01462).
(9) L-Homocysteine <=> L-Methionine. 5-Methyltetrahydrofolate + L-Homocysteine <=> Tetrahydrofolate + L-Methionine (R00946, EC 2.1.1.13). Catalysed by 5-methyltetrahydrofolate--homocysteine methyltransferase: metH_1 (NCTC12125_03482). Alternatively: 5-Methyltetrahydropteroyltri-L-glutamate + L-Homocysteine <=> Tetrahydropteroyltri-L-glutamate + L-Methionine (R04405, EC 2.1.1.14). Catalysed by 5-methyltetrahydropteroyltriglutamate--homocysteine methyltransferase: xecA1 (NCTC12125_00403), metE_2 (NCTC12125_03568).

Cobalamin biosynthesis, cobyrinate a,c-diamide => cobalamin (module M00122, complete in this genome):
(1) Cob(II)yrinate a,c diamide <=> Adenosyl cobyrinate a,c diamide. 2 ATP + 2 Cob(II)yrinate a,c diamide + [Reduced NADPH---hemoprotein reductase] <=> 2 Triphosphate + 2 Adenosyl cobyrinate a,c diamide + [Oxidized NADPH---hemoprotein reductase] (R12184, EC 2.5.1.17). Catalysed by cob(I)alamin adenosyltransferase: btuR (NCTC12125_01618).
(2) Adenosyl cobyrinate a,c diamide <=> Adenosyl cobyrinate hexaamide. Adenosyl cobyrinate a,c diamide + 4 L-Glutamine + 4 ATP + 4 H2O <=> Adenosyl cobyrinate hexaamide + 4 L-Glutamate + 4 Orthophosphate + 4 ADP (R05225, EC 6.3.5.10). Catalysed by adenosylcobyric acid synthase: cobQ_1 (NCTC12125_04878), cobQ_2 (NCTC12125_04879).
(3) Adenosyl cobyrinate hexaamide <=> Adenosyl cobinamide. ATP + Adenosyl cobyrinate hexaamide + (R)-1-Aminopropan-2-ol <=> ADP + Orthophosphate + Adenosyl cobinamide (R07302, EC 6.3.1.10). Catalysed by adenosylcobinamide-phosphate synthase: NCTC12125_04861.
(4) Adenosyl cobinamide <=> Adenosyl cobinamide phosphate. Adenosyl cobinamide + ATP <=> Adenosyl cobinamide phosphate + ADP (R05221, EC 2.7.1.156). Catalysed by adenosylcobinamide kinase / adenosylcobinamide-phosphate guanylyltransferase: cobU (NCTC12125_00664). Alternatively: Adenosyl cobinamide + GTP <=> Adenosyl cobinamide phosphate + GDP (R06558, EC 2.7.1.156). Catalysed by adenosylcobinamide kinase / adenosylcobinamide-phosphate guanylyltransferase: cobU.
  Alternative to steps 3-4: Adenosyl cobyrinate hexaamide <=> Adenosyl cobinamide phosphate. Adenosyl cobyrinate hexaamide + D-1-Aminopropan-2-ol O-phosphate + ATP <=> Adenosyl cobinamide phosphate + ADP + Orthophosphate (R06529, EC 6.3.1.10). Catalysed by adenosylcobinamide-phosphate synthase: NCTC12125_04861.
(5) Adenosyl cobinamide phosphate <=> Adenosine-GDP-cobinamide. Adenosyl cobinamide phosphate + GTP <=> Adenosine-GDP-cobinamide + Diphosphate (R05222, EC 2.7.7.62). Catalysed by adenosylcobinamide kinase / adenosylcobinamide-phosphate guanylyltransferase: cobU.
(6) New starting compound: Dimethylbenzimidazole <=> N1-(5-Phospho-alpha-D-ribosyl)-5,6-dimethylbenzimidazole. Nicotinate D-ribonucleotide + Dimethylbenzimidazole <=> Nicotinate + N1-(5-Phospho-alpha-D-ribosyl)-5,6-dimethylbenzimidazole + H+ (R04148, EC 2.4.2.21). Catalysed by nicotinate-nucleotide--dimethylbenzimidazole phosphoribosyltransferase: cobT (NCTC12125_00666).
(7) N1-(5-Phospho-alpha-D-ribosyl)-5,6-dimethylbenzimidazole <=> alpha-Ribazole. N1-(5-Phospho-alpha-D-ribosyl)-5,6-dimethylbenzimidazole + H2O <=> alpha-Ribazole + Orthophosphate (R04594, EC 3.1.3.73). Catalysed by alpha-ribazole phosphatase: cobC_1 (NCTC12125_02336).
(8) Adenosine-GDP-cobinamide + alpha-Ribazole <=> Cobamide coenzyme. Cobamide coenzyme + GMP <=> Adenosine-GDP-cobinamide + alpha-Ribazole (R05223, EC 2.7.8.26). Catalysed by adenosylcobinamide-GDP ribazoletransferase: NCTC12125_00665.

Pimeloyl-ACP biosynthesis, BioC-BioH pathway, malonyl-ACP => pimeloyl-ACP (module M00572, complete in this genome):
(1) Malonyl-[acyl-carrier protein] <=> Malonyl-[acp] methyl ester. S-Adenosyl-L-methionine + Malonyl-[acyl-carrier protein] <=> S-Adenosyl-L-homocysteine + Malonyl-[acp] methyl ester (R09543, EC 2.1.1.197). Catalysed by malonyl-CoA O-methyltransferase: bioC_2 (NCTC12125_02211).
(2) Malonyl-[acp] methyl ester <=> 3-Ketoglutaryl-[acp] methyl ester. Malonyl-[acp] methyl ester + Malonyl-[acyl-carrier protein] <=> 3-Ketoglutaryl-[acp] methyl ester + CO2 + Acyl-carrier protein (R10115, EC 2.3.1.179, 2.3.1.41). Catalysed by 3-oxoacyl-[acyl-carrier-protein] synthase I: fabB, NCTC12125_01961; 3-oxoacyl-[acyl-carrier-protein] synthase II: fabF_1, fabF_4.
(3) 3-Ketoglutaryl-[acp] methyl ester <=> 3-Hydroxyglutaryl-[acp] methyl ester. 3-Ketoglutaryl-[acp] methyl ester + NADPH + H+ <=> 3-Hydroxyglutaryl-[acp] methyl ester + NADP+ (R10116, EC 1.1.1.100). Catalysed by 3-oxoacyl-[acyl-carrier protein] reductase: fabG_1, fabG_4, fabG_5.
(4) 3-Hydroxyglutaryl-[acp] methyl ester <=> Enoylglutaryl-[acp] methyl ester. 3-Hydroxyglutaryl-[acp] methyl ester <=> Enoylglutaryl-[acp] methyl ester + H2O (R10117, EC 4.2.1.59). Catalysed by 3-hydroxyacyl-[acyl-carrier-protein] dehydratase: fabZ.
(5) Enoylglutaryl-[acp] methyl ester <=> Glutaryl-[acp] methyl ester. Enoylglutaryl-[acp] methyl ester + NADPH + H+ <=> Glutaryl-[acp] methyl ester + NADP+ (R10118, EC 1.3.1.10). Catalysed by enoyl-[acyl-carrier protein] reductase I: fabI.
(6) Glutaryl-[acp] methyl ester <=> 3-Ketopimeloyl-[acp] methyl ester. Glutaryl-[acp] methyl ester + Malonyl-[acyl-carrier protein] <=> 3-Ketopimeloyl-[acp] methyl ester + CO2 + Acyl-carrier protein (R10119, EC 2.3.1.179, 2.3.1.41). Catalysed by 3-oxoacyl-[acyl-carrier-protein] synthase I: fabB, NCTC12125_01961; 3-oxoacyl-[acyl-carrier-protein] synthase II: fabF_1, fabF_4.
(7) 3-Ketopimeloyl-[acp] methyl ester <=> 3-Hydroxypimeloyl-[acp] methyl ester. 3-Ketopimeloyl-[acp] methyl ester + NADPH + H+ <=> 3-Hydroxypimeloyl-[acp] methyl ester + NADP+ (R10120, EC 1.1.1.100). Catalysed by 3-oxoacyl-[acyl-carrier protein] reductase: fabG_1, fabG_4, fabG_5.
(8) 3-Hydroxypimeloyl-[acp] methyl ester <=> Enoylpimeloyl-[acp] methyl ester. 3-Hydroxypimeloyl-[acp] methyl ester <=> Enoylpimeloyl-[acp] methyl ester + H2O (R10121, EC 4.2.1.59). Catalysed by 3-hydroxyacyl-[acyl-carrier-protein] dehydratase: fabZ.
(9) Enoylpimeloyl-[acp] methyl ester <=> Pimeloyl-[acyl-carrier protein] methyl ester. Enoylpimeloyl-[acp] methyl ester + NADPH + H+ <=> Pimeloyl-[acyl-carrier protein] methyl ester + NADP+ (R10122, EC 1.3.1.10). Catalysed by enoyl-[acyl-carrier protein] reductase I: fabI.
(10) Pimeloyl-[acyl-carrier protein] methyl ester <=> Pimeloyl-[acyl-carrier protein]. Pimeloyl-[acyl-carrier protein] methyl ester + H2O <=> Pimeloyl-[acyl-carrier protein] + Methanol (R09725, EC 3.1.1.85). Catalysed by pimeloyl-[acyl-carrier protein] methyl ester esterase: bioH (NCTC12125_04239).

Riboflavin biosynthesis, plants and bacteria, GTP => riboflavin/FMN/FAD (module M00125, complete in this genome):
(1) GTP <=> 2,5-Diamino-6-(5-phospho-D-ribosylamino)pyrimidin-4(3H)-one. GTP + 4 H2O <=> Formate + 2,5-Diamino-6-(5-phospho-D-ribosylamino)pyrimidin-4(3H)-one + 2 Orthophosphate (R00425, EC 3.5.4.25). Catalysed by GTP cyclohydrolase II: ribA (NCTC12125_01602).
(2) 2,5-Diamino-6-(5-phospho-D-ribosylamino)pyrimidin-4(3H)-one <=> 5-Amino-6-(5'-phosphoribosylamino)uracil. 2,5-Diamino-6-(5-phospho-D-ribosylamino)pyrimidin-4(3H)-one + H2O <=> 5-Amino-6-(5'-phosphoribosylamino)uracil + Ammonia (R03459, EC 3.5.4.26). Catalysed by diaminohydroxyphosphoribosylaminopyrimidine deaminase / 5-amino-6-(5-phosphoribosylamino)uracil reductase: ribD (NCTC12125_02620).
(3) 5-Amino-6-(5'-phosphoribosylamino)uracil <=> 5-Amino-6-(5'-phospho-D-ribitylamino)uracil. 5-Amino-6-(5'-phospho-D-ribitylamino)uracil + NADP+ <=> 5-Amino-6-(5'-phosphoribosylamino)uracil + NADPH + H+ (R03458, EC 1.1.1.193). Catalysed by diaminohydroxyphosphoribosylaminopyrimidine deaminase / 5-amino-6-(5-phosphoribosylamino)uracil reductase: ribD.
(4) 5-Amino-6-(5'-phospho-D-ribitylamino)uracil <=> 5-Amino-6-(1-D-ribitylamino)uracil. 5-Amino-6-(5'-phospho-D-ribitylamino)uracil + H2O <=> 5-Amino-6-(1-D-ribitylamino)uracil + Orthophosphate (R07280, EC 3.1.3.104). Catalysed by FMN hydrolase / 5-amino-6-(5-phospho-D-ribitylamino)uracil phosphatase: ybjI (NCTC12125_02135); FMN hydrolase / 5-amino-6-(5-phospho-D-ribitylamino)uracil phosphatase: yfnB (NCTC12125_03581).
(5) New starting compound: D-Ribulose 5-phosphate <=> L-3,4-Dihydroxybutan-2-one 4-phosphate. D-Ribulose 5-phosphate <=> L-3,4-Dihydroxybutan-2-one 4-phosphate + Formate (R07281, EC 4.1.99.12). Catalysed by 3,4-dihydroxy 2-butanone 4-phosphate synthase: ribB (NCTC12125_04565).
(6) 5-Amino-6-(1-D-ribitylamino)uracil + L-3,4-Dihydroxybutan-2-one 4-phosphate <=> 6,7-Dimethyl-8-(D-ribityl)lumazine. 5-Amino-6-(1-D-ribitylamino)uracil + L-3,4-Dihydroxybutan-2-one 4-phosphate <=> 6,7-Dimethyl-8-(D-ribityl)lumazine + 2 H2O + Orthophosphate (R04457, EC 2.5.1.78). Catalysed by 6,7-dimethyl-8-ribityllumazine synthase: ribH (NCTC12125_02619).
(7) 6,7-Dimethyl-8-(D-ribityl)lumazine <=> Riboflavin. 2 6,7-Dimethyl-8-(D-ribityl)lumazine <=> Riboflavin + 5-Amino-6-(1-D-ribitylamino)uracil (R00066, EC 2.5.1.9). Catalysed by riboflavin synthase: ribE (NCTC12125_01509).
(8) Riboflavin <=> FMN. ATP + Riboflavin <=> ADP + FMN (R00549, EC 2.7.1.26). Catalysed by riboflavin kinase / FMN adenylyltransferase: ribF (NCTC12125_03011).
(9) FMN <=> FAD. ATP + FMN <=> Diphosphate + FAD (R00161, EC 2.7.7.2). Catalysed by riboflavin kinase / FMN adenylyltransferase: ribF.

Menaquinone biosynthesis, chorismate (+ polyprenyl-PP) => menaquinol (module M00116, complete in this genome):
(1) Chorismate <=> Isochorismate (R01717, EC 5.4.4.2). Catalysed by isochorismate synthase: entC_2 (NCTC12125_02373); menaquinone-specific isochorismate synthase: menF (NCTC12125_00418).
(2) Isochorismate <=> 2-Succinyl-5-enolpyruvyl-6-hydroxy-3-cyclohexene-1-carboxylate. Isochorismate + 2-Oxoglutarate <=> 2-Succinyl-5-enolpyruvyl-6-hydroxy-3-cyclohexene-1-carboxylate + CO2 (R08165, EC 2.2.1.9). Catalysed by 2-succinyl-5-enolpyruvyl-6-hydroxy-3-cyclohexene-1-carboxylate synthase: menD (NCTC12125_00419).
(3) 2-Succinyl-5-enolpyruvyl-6-hydroxy-3-cyclohexene-1-carboxylate <=> (1R,6R)-6-Hydroxy-2-succinylcyclohexa-2,4-diene-1-carboxylate. 2-Succinyl-5-enolpyruvyl-6-hydroxy-3-cyclohexene-1-carboxylate <=> (1R,6R)-6-Hydroxy-2-succinylcyclohexa-2,4-diene-1-carboxylate + Pyruvate (R08166, EC 4.2.99.20). Catalysed by 2-succinyl-6-hydroxy-2,4-cyclohexadiene-1-carboxylate synthase: menH (NCTC12125_00420).
(4) (1R,6R)-6-Hydroxy-2-succinylcyclohexa-2,4-diene-1-carboxylate <=> 2-Succinylbenzoate. 2-Succinylbenzoate + H2O <=> (1R,6R)-6-Hydroxy-2-succinylcyclohexa-2,4-diene-1-carboxylate (R04031, EC 4.2.1.113). Catalysed by o-succinylbenzoate synthase: menC (NCTC12125_00422).
(5) 2-Succinylbenzoate <=> 2-Succinylbenzoyl-CoA. ATP + 2-Succinylbenzoate + CoA <=> AMP + Diphosphate + 2-Succinylbenzoyl-CoA (R04030, EC 6.2.1.26). Catalysed by o-succinylbenzoate---CoA ligase: menE_2 (NCTC12125_00424).
(6) 2-Succinylbenzoyl-CoA <=> 1,4-Dihydroxy-2-naphthoyl-CoA. 2-Succinylbenzoyl-CoA <=> 1,4-Dihydroxy-2-naphthoyl-CoA + H2O (R07263, EC 4.1.3.36). Catalysed by naphthoate synthase: menB (NCTC12125_00421).
(7) 1,4-Dihydroxy-2-naphthoyl-CoA <=> 1,4-Dihydroxy-2-naphthoate. 1,4-Dihydroxy-2-naphthoyl-CoA + H2O <=> 1,4-Dihydroxy-2-naphthoate + CoA (R07262, EC 3.1.2.28). Catalysed by 1,4-dihydroxy-2-naphthoyl-CoA hydrolase: ydiI (NCTC12125_01154).
(8) 1,4-Dihydroxy-2-naphthoate + all-trans-Polyprenyl diphosphate <=> Demethylmenaquinol. all-trans-Polyprenyl diphosphate + 1,4-Dihydroxy-2-naphthoate <=> Demethylmenaquinol + Diphosphate + CO2 (R10757, EC 2.5.1.74). Catalysed by 1,4-dihydroxy-2-naphthoate polyprenyltransferase: menA (NCTC12125_03686).
(9) Demethylmenaquinol <=> Menaquinol. Demethylmenaquinol + S-Adenosyl-L-methionine <=> Menaquinol + S-Adenosyl-L-homocysteine (R09736, EC 2.1.1.163). Catalysed by demethylmenaquinone methyltransferase / 2-methoxy-6-polyprenyl-1,4-benzoquinol methylase: ubiE (NCTC12125_03562).

Ubiquinone biosynthesis, prokaryotes, chorismate (+ polyprenyl-PP) => ubiquinol (module M00117, complete in this genome):
(1) Chorismate <=> 4-Hydroxybenzoate. 4-Hydroxybenzoate + Pyruvate <=> Chorismate (R01302, EC 4.1.3.40). Catalysed by chorismate lyase: ubiC (NCTC12125_03451).
(2) 4-Hydroxybenzoate + all-trans-Polyprenyl diphosphate <=> 4-Hydroxy-3-polyprenylbenzoate. all-trans-Polyprenyl diphosphate + 4-Hydroxybenzoate <=> 4-Hydroxy-3-polyprenylbenzoate + Diphosphate (R05000, EC 2.5.1.39). Catalysed by 4-hydroxybenzoate polyprenyltransferase: ubiA (NCTC12125_03450).
(3) 4-Hydroxy-3-polyprenylbenzoate <=> 2-Polyprenylphenol. 2-Polyprenylphenol + CO2 <=> 4-Hydroxy-3-polyprenylbenzoate (R04985, EC 4.1.1.98). Catalysed by 4-hydroxy-3-polyprenylbenzoate decarboxylase: ubiD (NCTC12125_03554); flavin prenyltransferase: pad1_1 (NCTC12125_00366), pad1_2 (NCTC12125_04948).
(4) 2-Polyprenylphenol <=> 2-Polyprenyl-6-hydroxyphenol. 2-Polyprenylphenol + NADPH + H+ + Oxygen <=> 2-Polyprenyl-6-hydroxyphenol + NADP+ + H2O (R08768, EC 1.14.13.240). Catalysed by 2-polyprenylphenol 6-hydroxylase: ubiF_2 (NCTC12125_04733).
(5) 2-Polyprenyl-6-hydroxyphenol <=> 2-Polyprenyl-6-methoxyphenol. 2-Polyprenyl-6-hydroxyphenol + S-Adenosyl-L-methionine <=> 2-Polyprenyl-6-methoxyphenol + S-Adenosyl-L-homocysteine (R08769, EC 2.1.1.222). Catalysed by 2-polyprenyl-6-hydroxyphenyl methylase / 3-demethylubiquinone-9 3-methyltransferase: ubiG (NCTC12125_00434).
(6) 2-Polyprenyl-6-methoxyphenol <=> 2-Methoxy-6-all-trans-polyprenyl-1,4-benzoquinol. 2-Polyprenyl-6-methoxyphenol + Oxygen <=> 2-Methoxy-6-all-trans-polyprenyl-1,4-benzoquinol + H2O (R12658, EC 1.14.13.-). Catalysed by 2-octaprenyl-6-methoxyphenol hydroxylase: ubiH (NCTC12125_04732).
